Arginine and proline metabolism - Pyrococcus sp. NA2
KEGG pathway pyn00330
Organism: Pyrococcus sp. NA2 (Prokaryotes > Archaea > Methanobacteriota > Pyrococcus)
Derived from the reference map by orthology, which does not show that the pathway is active here.
Class: Metabolism > Amino acid metabolism

Polyamine biosynthesis, arginine => agmatine => putrescine => spermidine (module M00133, complete in this genome)
1. L-Arginine => Agmatine. L-Arginine <=> Agmatine + CO2 (R00566, EC 4.1.1.19). Catalysed by arginine decarboxylase: PNA2_0191.
2. Agmatine => Putrescine. Agmatine + H2O <=> Putrescine + Urea (R01157, EC 3.5.3.11). Catalysed by agmatinase: PNA2_1435, PNA2_0622.
3. New starting compound: S-Adenosyl-L-methionine => S-Adenosylmethioninamine. S-Adenosyl-L-methionine + H+ <=> S-Adenosylmethioninamine + CO2 (R00178, EC 4.1.1.50). Catalysed by S-adenosylmethionine decarboxylase: PNA2_0822.
4. S-Adenosylmethioninamine + Putrescine => Spermidine. S-Adenosylmethioninamine + Putrescine <=> 5'-Methylthioadenosine + Spermidine (R01920, EC 2.5.1.16). Catalysed by spermidine synthase: PNA2_0727.

Further reactions
(S)-1-Pyrroline-5-carboxylate <=> L-Proline. L-Proline + NADP+ <=> (S)-1-Pyrroline-5-carboxylate + NADPH + H+ (R01251, EC 1.5.1.2). Catalysed by pyrroline-5-carboxylate reductase: PNA2_0303.
(S)-1-Pyrroline-5-carboxylate <=> L-Proline. L-Proline + NAD+ <=> (S)-1-Pyrroline-5-carboxylate + NADH + H+ (R01248, EC 1.5.1.2). Catalysed by pyrroline-5-carboxylate reductase: PNA2_0303.
4-Guanidinobutanamide => 4-Guanidinobutanoate. 4-Guanidinobutanamide + H2O <=> 4-Guanidinobutanoate + Ammonia (R03180, EC 3.5.1.4). Catalysed by amidase: PNA2_1504.
N1-(3-Aminopropyl)agmatine => Urea + Spermidine. N1-(3-Aminopropyl)agmatine + H2O <=> Spermidine + Urea (R10347, EC 3.5.3.24). Catalysed by N1-aminopropylagmatine ureohydrolase: PNA2_0622.
L-1-Pyrroline-3-hydroxy-5-carboxylate => Hydroxyproline. Hydroxyproline + NAD+ <=> L-1-Pyrroline-3-hydroxy-5-carboxylate + NADH + H+ (R03291, EC 1.5.1.2). Catalysed by pyrroline-5-carboxylate reductase: PNA2_0303.
L-1-Pyrroline-3-hydroxy-5-carboxylate => Hydroxyproline. Hydroxyproline + NADP+ <=> L-1-Pyrroline-3-hydroxy-5-carboxylate + NADPH + H+ (R03293, EC 1.5.1.2). Catalysed by pyrroline-5-carboxylate reductase: PNA2_0303.
L-erythro-4-Hydroxyglutamate => (4R)-4-Hydroxy-2-oxoglutarate. L-erythro-4-Hydroxyglutamate + 2-Oxoglutarate <=> (4R)-4-Hydroxy-2-oxoglutarate + L-Glutamate (R05052, EC 2.6.1.1). Catalysed by aspartate aminotransferase: PNA2_1412.

Modules complete in this genome
Polyamine biosynthesis, arginine => agmatine => putrescine => spermidine (M00133)
